One subsystem of KpSC_pan_metabolic_model_v2 (lazzarigioele/paper_gempipe), a genome-scale metabolic model of Klebsiella pneumoniae subsp. pneumoniae MGH 78578: 13 reactions and 17 genes.
The model file names no subsystems; reactions are grouped by the subsystem or pathway that their identifiers have in BiGG, VMH, KEGG or MetaCyc, so a group may be only a fragment of its pathway.

1. Glycolaldehyde dehydrogenase, EC 1.2.1.21
   Glycolaldehyde + H2O + NAD+ => Glycolate + 2 H+ + NADH  (cytosol)
   Genes: aldA [KPN_01501]
   Rhea 20004, 20002; KEGG R01333; MetaNetX MNXR100060

2. Alkaline phosphatase Dihydroneopterin, EC 3.1.3.1
   2-Amino-4-hydroxy-6-(erythro-1,2,3-trihydroxypropyl)dihydropteridine triphosphate + 3 H2O => Dihydroneopterin + 2 H+ + 3 Phosphate  (cytosol)
   Genes: K_variicola_variicola_01A065_01666 or phoA [KPN_00327]
   KEGG R04620

3. 2-amino-4-hydroxy-6-hydroxymethyldihydropteridine diphosphokinase
   2 Amino 4 hydroxy 6 hydroxymethyl 7 8 dihydropteridine + ATP <=> 2 Amino 4 hydroxy 6 hydroxymethyl 7 8 dihydropteridine diphosphate C7H8N5O8P2 + AMP  (cytosol)
   Genes: folK [KPN_00142]
   KEGG R03503

4. Formyltetrahydrofolate deformylase, EC 3.5.1.10
   10-Formyltetrahydrofolate + H2O => Formate + H+ + 5,6,7,8-Tetrahydrofolate  (cytosol)
   Genes: purU [KPN_02206] or 16852_1_14_05070 or Klebsiella_variicola_INF022_05233
   Rhea 19833, 19835; KEGG R00944; MetaNetX MNXR99669

5. Glycine Cleavage System, EC 1.4.4.2, 1.8.1.4, 2.1.2.10
   Glycine + NAD+ + 5,6,7,8-Tetrahydrofolate => CO2 + 5,10-Methylenetetrahydrofolate + NADH + Ammonium  (cytosol)
   Genes: gcvH [KPN_03340] and (lpdA [KPN_00120] or Klebsiella_pneumoniae_KSB2_1C_04030) and gcvP [KPN_03339] and gcvT [KPN_03341]
   Rhea 27760, 27759; KEGG R01221; MetaNetX MNXR100330

6. Methylenetetrahydrofolate dehydrogenase (NADP), EC 1.5.1.5
   5,10-Methylenetetrahydrofolate + NADP+ <=> 5,10-Methenyltetrahydrofolate + NADPH  (cytosol)
   Genes: folD [KPN_00484]
   Rhea 22814, 22813; KEGG R01220; MetaNetX MNXR101749

7. Methenyltetrahydrofolate cyclohydrolase, EC 3.5.4.9, 1.5.1.15
   H2O + 5,10-Methenyltetrahydrofolate <=> 10-Formyltetrahydrofolate + H+  (cytosol)
   Genes: folD [KPN_00484] or 16852_1_14_05069
   Rhea 23701, 23700; KEGG R01655; MetaNetX MNXR101748

8. Methylenetetrahydrofolate dehydrogenase (NADP), EC 1.5.1.5
   5,10-Methylenetetrahydrofolate + NADP+ <=> 5,10-Methenyltetrahydrofolate + NADPH  (cytosol)
   Genes: folD [KPN_00484] or 16852_1_14_05069
   KEGG R01220

9. Tetrahydrofolate aminomethyltransferase, EC 2.1.2.10
   H2O + 5,10-Methenyltetrahydrofolate => 5-Formyltetrahydrofolate + H+  (cytosol)
   Genes: gcvT [KPN_03341]
   Rhea 34770, 34769; KEGG R02300; MetaNetX MNXR99614

10. Aminomethyltransferase, EC 2.1.2.10
   5-Formyltetrahydrofolate + H+ => H2O + 5,10-Methenyltetrahydrofolate  (cytosol)
   Genes: gcvT [KPN_03341]
   Rhea 34770, 34769; KEGG R02300; MetaNetX MNXR99614

11. 5 formethyltetrahydrofolate cyclo ligase, EC 6.3.3.2
   5-Formyltetrahydrofolate + ATP => ADP + 5,10-Methenyltetrahydrofolate + Phosphate  (cytosol)
   Genes: KPN_03347
   KEGG R02301

12. 5,10-methylenetetrahydrofolate reductase (NADH), EC 1.5.1.20
   2 H+ + 5,10-Methylenetetrahydrofolate + NADH => 5-Methyltetrahydrofolate + NAD+  (cytosol)
   Genes: metF [KPN_04239]
   Rhea 19822, 19823; KEGG R07168; MetaNetX MNXR101751

13. TetrahydrofolateL glutamate gamma ligase ADP forming, EC 6.3.2.17
   ATP + L-Glutamate + 5,6,7,8-Tetrahydrofolate <=> ADP + Phosphate + Tetrahydrofolyl Glu 2 C24H27N8O9  (cytosol)
   Genes: folC [KPN_02705]
   KEGG R00942

Genes: purU, 16852_1_14_05070, Klebsiella_variicola_INF022_05233, aldA, gcvH, lpdA, Klebsiella_pneumoniae_KSB2_1C_04030, gcvP, gcvT, folD, 16852_1_14_05069, metF, K_variicola_variicola_01A065_01666, phoA, KPN_03347, folK, folC

Subsystem: Folate Metabolism